TCA cycle I (prokaryotic) in an organism or community that the file does not name
Subsystem of Mada85 (Talon-Jost/SynCom), a genome-scale metabolic model of an organism or community that the file does not name. It holds 29 reactions and 9 genes.

1. (S)-malate:NAD+ oxidoreductase (rxn00248_c0), EC 1.1.1.37
   NAD + L-Malate <-> H+ + NADH + Oxaloacetate  (cytosol)
   Genes: gnl_DSMZ_unitig_0_quiver_consensus_2477618_2478604

2. acetyl-CoA:oxaloacetate C-acetyltransferase (thioester-hydrolysing) (rxn00256_c0), EC 2.3.3.3, 2.3.3.16, 2.3.3.1, 4.1.3.7
   H2O + Acetyl-CoA + Oxaloacetate -> H+ + CoA + Citrate  (cytosol)
   Genes: gnl_DSMZ_unitig_0_quiver_consensus_685233_686501

3. citrate hydroxymutase (rxn00973_c0), EC 4.2.1.3, 4.2.1.4
   Citrate <-> Isocitrate  (cytosol)
   Genes: gnl_DSMZ_unitig_0_quiver_consensus_960319_962085

4. Isocitrate:NADP+ oxidoreductase (decarboxylating) (rxn00198_c0), EC 1.1.1.42
   NADP + Isocitrate -> CO2 + 2-Oxoglutarate + NADPH  (cytosol)
   Genes: gnl_DSMZ_unitig_0_quiver_consensus_2449663_2451873

5. Isocitrate:NADP+ oxidoreductase (decarboxylating) (rxn01387_c0), EC 1.1.1.42
   NADP + Isocitrate <-> H+ + NADPH + Oxalosuccinate  (cytosol)
   Genes: gnl_DSMZ_unitig_0_quiver_consensus_2449663_2451873

6. oxalosuccinate carboxy-lyase (2-oxoglutarate-forming) (rxn00199_c0), EC 1.1.1.42
   H+ + Oxalosuccinate -> CO2 + 2-Oxoglutarate  (cytosol)
   Genes: gnl_DSMZ_unitig_0_quiver_consensus_2449663_2451873

7. Isocitrate:NADP+ oxidoreductase (rxn15278_c0), EC 1.1.1.42
   NADP + D-threo-Isocitric acid <-> H+ + NADPH + Oxalosuccinate  (cytosol)
   Genes: gnl_DSMZ_unitig_0_quiver_consensus_2449663_2451873

8. Isocitrate:NADP+ oxidoreductase (rxn15279_c0), EC 1.1.1.42
   NADP + D-erythro-Isocitric acid <-> H+ + NADPH + Oxalosuccinate  (cytosol)
   Genes: gnl_DSMZ_unitig_0_quiver_consensus_2449663_2451873

9. isocitrate hydro-lyase (cis-aconitate-forming) (rxn01388_c0), EC 4.2.1.3, 4.2.1.4
   Isocitrate <-> H2O + cis-Aconitate  (cytosol)
   Genes: gnl_DSMZ_unitig_0_quiver_consensus_960319_962085

10. citrate hydro-lyase (cis-aconitate-forming) (rxn00974_c0), EC 4.2.1.3, 4.2.1.4
   Citrate <-> H2O + cis-Aconitate  (cytosol)
   Genes: gnl_DSMZ_unitig_0_quiver_consensus_960319_962085

11. isocitrate hydro-lyase (cis-aconitate-forming) (rxn15280_c0), EC 4.2.1.3, 4.2.1.4
   D-threo-Isocitric acid <-> H2O + cis-Aconitate  (cytosol)
   Genes: gnl_DSMZ_unitig_0_quiver_consensus_960319_962085

12. isocitrate hydro-lyase (cis-aconitate-forming) (rxn15281_c0), EC 4.2.1.3, 4.2.1.4
   D-erythro-Isocitric acid <-> H2O + cis-Aconitate  (cytosol)
   Genes: gnl_DSMZ_unitig_0_quiver_consensus_960319_962085

13. citrate hydroxymutase (rxn15171_c0), EC 4.2.1.3, 4.2.1.4
   Citrate <-> D-threo-Isocitric acid  (cytosol)
   Genes: gnl_DSMZ_unitig_0_quiver_consensus_960319_962085

14. Isocitrate:NADP+ oxidoreductase (decarboxylating) (rxn15022_c0), EC 1.1.1.42
   NADP + D-threo-Isocitric acid -> CO2 + 2-Oxoglutarate + NADPH  (cytosol)
   Genes: gnl_DSMZ_unitig_0_quiver_consensus_2449663_2451873

15. citrate hydroxymutase (rxn15172_c0), EC 4.2.1.3, 4.2.1.4
   Citrate <-> D-erythro-Isocitric acid  (cytosol)
   Genes: gnl_DSMZ_unitig_0_quiver_consensus_960319_962085

16. Isocitrate:NADP+ oxidoreductase (decarboxylating) (rxn15023_c0), EC 1.1.1.42
   NADP + D-erythro-Isocitric acid -> CO2 + 2-Oxoglutarate + NADPH  (cytosol)
   Genes: gnl_DSMZ_unitig_0_quiver_consensus_2449663_2451873

17. (S)-Malate:oxygen oxidoreductase (rxn00264_c0), EC 1.1.5.4, 1.1.3.3
   O2 + L-Malate -> H2O2 + Oxaloacetate  (cytosol)

18. (S)-malate hydro-lyase (fumarate-forming) (rxn00799_c0), EC 4.2.1.2
   L-Malate <-> H2O + Fumarate  (cytosol)
   Genes: gnl_DSMZ_unitig_0_quiver_consensus_3124654_3123254

19. fumarate reductase (rxn08527_c0), EC 1.3.5.1
   Fumarate + Menaquinol 8 -> Succinate + Menaquinone 8  (cytosol)
   Genes: gnl_DSMZ_unitig_0_quiver_consensus_2627050_2626478 and gnl_DSMZ_unitig_0_quiver_consensus_2628999_2627053

20. Succinate:CoA ligase (ADP-forming) (rxn00285_c0), EC 6.2.1.5
   ATP + CoA + Succinate <-> Phosphate + ADP + Succinyl-CoA  (cytosol)
   Genes: gnl_DSMZ_unitig_0_quiver_consensus_2492731_2491850 and gnl_DSMZ_unitig_0_quiver_consensus_2493931_2492789

21. fumarate reductase complex (i.e. FRD, involved in anaerobic respiration, repressed in aerobic respiration) (rxn09272_c0), EC 1.3.5.1
   Succinate + Ubiquinone-8 -> Fumarate + Ubiquinol-8  (cytosol)
   Genes: gnl_DSMZ_unitig_0_quiver_consensus_2628999_2627053

22. fumarate reductase (rxn08528_c0), EC 1.3.5.1
   Fumarate + 2-Demethylmenaquinol 8 -> Succinate + 2-Demethylmenaquinone 8  (cytosol)
   Genes: gnl_DSMZ_unitig_0_quiver_consensus_2627050_2626478 and gnl_DSMZ_unitig_0_quiver_consensus_2628999_2627053

23. Succinic dehydrogenase (rxn09417_c0), EC 1.3.5.1
   Succinate + Ubiquinone-6 -> Fumarate + Ubiquinol-6  (cytosol)
   Genes: gnl_DSMZ_unitig_0_quiver_consensus_2628999_2627053

24. succinate dehydrogenase (menaquinol 7:0 proton) (rxn13706_c0), EC 1.3.5.1
   Fumarate [cytosol] + mql7 [extracellular space] <-> Succinate [cytosol] + Menaquinone 7 [extracellular space]
   Genes: gnl_DSMZ_unitig_0_quiver_consensus_2627050_2626478 and gnl_DSMZ_unitig_0_quiver_consensus_2628999_2627053

25. succinate dehydrogenase (methylmenaquinol 7: 0proton) (rxn13707_c0), EC 1.3.5.1
   Fumarate [cytosol] + methymenaquinol 7 [extracellular space] -> Succinate [cytosol] + methylmenaquinone 7 [extracellular space]
   Genes: gnl_DSMZ_unitig_0_quiver_consensus_2627050_2626478 and gnl_DSMZ_unitig_0_quiver_consensus_2628999_2627053

26. Malate dehydrogenase (menaquinone 8 as acceptor) (rxn08901_c0), EC 1.1.5.4, 1.1.3.3
   L-Malate + Menaquinone 8 -> Oxaloacetate + Menaquinol 8  (cytosol)

27. Itaconate:CoA ligase (ADP-forming) (rxn01731_c0), EC 6.2.1.5
   H+ + ATP + CoA + Itaconate <-> Phosphate + ADP + Itaconyl-CoA  (cytosol)
   Genes: gnl_DSMZ_unitig_0_quiver_consensus_2492731_2491850 and gnl_DSMZ_unitig_0_quiver_consensus_2493931_2492789

28. FAD-dependent malate dehydrogenase (rxn08900_c0), EC 1.1.5.4, 1.1.3.3
   L-Malate + Ubiquinone-8 -> Oxaloacetate + Ubiquinol-8  (cytosol)

29. MDH4 (rxn10985_c0), EC 1.1.5.4, 1.1.3.3
   L-Malate + Menaquinone6 -> Oxaloacetate + Menaquinol6  (cytosol)

Genes: gnl_DSMZ_unitig_0_quiver_consensus_2449663_2451873, gnl_DSMZ_unitig_0_quiver_consensus_2477618_2478604, gnl_DSMZ_unitig_0_quiver_consensus_685233_686501, gnl_DSMZ_unitig_0_quiver_consensus_2492731_2491850, gnl_DSMZ_unitig_0_quiver_consensus_2493931_2492789, gnl_DSMZ_unitig_0_quiver_consensus_3124654_3123254, gnl_DSMZ_unitig_0_quiver_consensus_960319_962085, gnl_DSMZ_unitig_0_quiver_consensus_2627050_2626478, gnl_DSMZ_unitig_0_quiver_consensus_2628999_2627053